Glycerophospholipid metabolism in Parachlamydia acanthamoebae (strain UV7)
Subsystem of Path2Models BMID000000141806, a genome-scale metabolic model of Parachlamydia acanthamoebae (strain UV7). It holds 12 reactions and 11 genes.
The model assigns no subsystems; reactions are grouped by the KEGG pathway of their KEGG reaction, so a group may be only a fragment of its pathway. Arrows are two-way because the pipeline did not curate directions.

1. CDP-diacylglycerol:L-serine 3-phosphatidyltransferase (MNXR58187_i), EC 2.7.8.8
   H(+) + CMP + 3-sn-phosphatidyl-L-serine ⇌ a CDP-diacylglycerol + L-serine  (intracellular)
   Genes: PUV_17140

2. CTP:phosphatidate cytidyltransferase (MNXR5890_i), EC 2.7.7.41
   H(+) + diphosphate(3-) + a CDP-diacylglycerol ⇌ H(+) + a 1,2-diacylglycerol-3-phosphate + CTP(3-)  (intracellular)
   Genes: PUV_22710

3. CDP-diacylglycerol:sn-glycerol-3-phosphate 3-phosphatidyltransferase (MNXR1099_i), EC 2.7.8.5
   H(+) + CMP + 3-(3-sn-phosphatidyl)-sn-glycerol 1-phosphate ⇌ a CDP-diacylglycerol + sn-glycerol 3-phosphate(2-)  (intracellular)
   Genes: PUV_03570 or PUV_19030

4. acyl-CoA:sn-glycerol-3-phosphate 1-O-acyltransferase (MNXR6027_i), EC 2.3.1.15
   CoA + 1-acyl-sn-glycerol 3-phosphate ⇌ acyl-CoA + sn-glycerol 3-phosphate(2-)  (intracellular)
   Genes: PUV_03860 or PUV_03910

5. sn-Glycero-3-phosphoethanolamine glycerophosphohydrolase (MNXR2803_i), EC 3.1.4.2, 3.1.4.46
   H2O + sn-glycero-3-phosphoethanolamine zwitterion ⇌ H(+) + ethanolamine + sn-glycerol 3-phosphate(2-)  (intracellular)
   Genes: PUV_24630

6. L-1-phosphatidylethanolamine:L-serine phosphatidyltransferase (MNXR57369_i), EC 2.7.8.29
   ethanolamine + 3-sn-phosphatidyl-L-serine ⇌ sn-glycero-3-phosphoethanolamine zwitterion + L-serine  (intracellular)
   Genes: PUV_04320

7. Phsophatidyl-L-serine carboxy-lyase (MNXR56304_i), EC 4.1.1.65
   H(+) + 3-sn-phosphatidyl-L-serine ⇌ CO(2) + sn-glycero-3-phosphoethanolamine zwitterion  (intracellular)
   Genes: PUV_04320

8. 2-Acyl-sn-glycero-3-phosphoethanolamine O-acyltransferase (MNXR59726_i), EC 2.3.1.40
   2-acyl-sn-glycero-3-phosphoethanolamine + acyl-[acyl-carrier protein] ⇌ sn-glycero-3-phosphoethanolamine zwitterion + holo-[acyl-carrier protein]  (intracellular)
   Genes: PUV_03710

9. sn-Glycerol-3-phosphate:NAD+ 2-oxidoreductase (MNXR2438_i), EC 1.1.1.261, 1.1.1.8, 1.1.1.94
   H(+) + NADH(2-) + glycerone phosphate ⇌ sn-glycerol 3-phosphate(2-) + NAD(+)  (intracellular)
   Genes: PUV_05820

10. sn-Glycerol-3-phosphate:NADP+ 2-oxidoreductase (MNXR2439_i), EC 1.1.1.261, 1.1.1.94
   H(+) + NADPH + glycerone phosphate ⇌ NADP(+) + sn-glycerol 3-phosphate(2-)  (intracellular)
   Genes: PUV_05820

11. sn-Glycero-3-phosphocholine glycerophosphohydrolase (MNXR2802_i), EC 3.1.4.2, 3.1.4.46
   H2O + L-alpha-glycerophosphocholine ⇌ H(+) + sn-glycerol 3-phosphate(2-) + choline  (intracellular)
   Genes: PUV_24630

12. S-adenosyl-L-methionine:1,2-diacyl-sn-glycerol 3-amino-3-carboxypropyltransferase (MNXR22077_i)
   H(+) + a diacylglycerolhomoserine + 5'-S-methyl-5'-thioadenosine ⇌ S-adenosyl-L-methionine + 1,2-diacyl-sn-glycerol  (intracellular)
   Genes: PUV_14230